Arginine and proline metabolism in an organism or community that the file does not name
Subsystem of S45_minglc_871_04-11-2021 (andreas-wagner-uzh/community-assembly-2022), a genome-scale metabolic model of an organism or community that the file does not name. It holds 18 reactions.
The model file names no subsystems; reactions are grouped by the subsystem or pathway that their identifiers have in BiGG, VMH, KEGG or MetaCyc, so a group may be only a fragment of its pathway.

1. N-(omega)-Hydroxyarginine,NADPH:oxygen oxidoreductase(nitric-oxide-forming) (R00111)
   NADPH + 2 O2 + H+ + 2 N-(omega)-Hydroxyarginine → 2 H2O + NADP + 2 citr-L + 2 no  (cytosol)

2. L-Arginine iminohydrolase (R00552)
   H2O + L-Arginine ⇌ NH3 + citr-L  (cytosol)

3. 4-Guanidinobutanal:NAD+ 1-oxidoreductase (R03177)
   H2O + NAD + 4-Guanidinobutanal → NADH + H+ + 4-Guanidinobutanoate  (cytosol)

4. 4-Guanidinobutanoate amidinohydrolase (R01990)
   H2O + 4-Guanidinobutanoate ⇌ urea + 4abut  (cytosol)

5. L-Arginine amidinohydrolase (R00551)
   H2O + L-Arginine → Ornithine + urea  (cytosol)

6. L-Ornithine carboxy-lyase (R00670)
   Ornithine → CO2 + Putrescine  (cytosol)

7. N-Acetylputrescine acetylhydrolase (R01156)
   Acetate + Putrescine → H2O + N-Acetylputrescine  (cytosol)

8. N-Acetylputrescine:oxygen (R04025)
   H2O + O2 + N-Acetylputrescine → NH3 + H2O2 + N4-Acetylaminobutanal  (cytosol)

9. Acetyl-CoA:alkane-alpha,omega-diamine N-acetyltransferase (R01154)
   Acetyl-CoA + Putrescine → CoA + N-Acetylputrescine  (cytosol)

10. L-Ornithine ammonia-lyase(cyclizing) (R00671)
   Ornithine ⇌ NH3 + L-Proline  (cytosol)

11. L-Proline racemase (R01255)
   L-Proline → D-Proline  (cytosol)

12. Carbamoyl-phosphate:L-ornithine carbamoyltransferase (R01398)
   Ornithine + cbp → Phosphate + citr-L  (cytosol)

13. L-Ornithine:2-oxo-acid aminotransferase (R00667)
   2-Oxoglutarate + Ornithine ⇌ L-Glutamate + glu5sa  (cytosol)

14. L-Glutamate 5-semialdehyde:NAD+ oxidoreductase (R00245)
   H2O + NAD + glu5sa ⇌ NADH + L-Glutamate + H+  (cytosol)

15. N2-Acetyl-L-ornithine:L-glutamate N-acetyltransferase (R02282)
   L-Glutamate + acorn ⇌ Ornithine + acglu  (cytosol)

16. L-1-Pyrroline-3-hydroxy-5-carboxylate:NADP+ oxidoreductase (R04445)
   2 H2O + NADP + 3-Hydroxy-L-1-pyrroline-5-carboxylate → NADPH + H+ + (2S,4R)-2-amino-4-hydroxypentanedioate  (cytosol)

17. L-erythro-4-Hydroxyglutamate:2-oxoglutarate aminotransferase (R05052)
   2-Oxoglutarate + (2S,4R)-2-amino-4-hydroxypentanedioate → L-Glutamate + (2R)-2-hydroxy-4-oxopentanedioate  (cytosol)

18. N2-succinyl-L-arginine iminohydrolase (decarboxylating) (R04189)
   2 H2O + N2-Succinyl-L-arginine → CO2 + 2 NH3 + N2-Succinyl-L-ornithine  (cytosol)